A KEGG organism pathway
Organism: Pediococcus pentosaceus ATCC 25745 (Prokaryotes > Bacteria > Bacilli > Pediococcus) (part 2 of 3)
Derived from the reference map by orthology, which does not show that the pathway is active here.

## Reaction sequence 21 (genes listed for only part of it)
Step 3: L-Aspartate 4-semialdehyde <=> (2S,4S)-4-Hydroxy-2,3,4,5-tetrahydrodipicolinate. L-Aspartate 4-semialdehyde + Pyruvate <=> (2S,4S)-4-Hydroxy-2,3,4,5-tetrahydrodipicolinate + H2O (R10147, EC 4.3.3.7). Catalysed by 4-hydroxy-tetrahydrodipicolinate synthase: PEPE_0133.
Step 4: (2S,4S)-4-Hydroxy-2,3,4,5-tetrahydrodipicolinate <=> 2,3,4,5-Tetrahydrodipicolinate. 2,3,4,5-Tetrahydrodipicolinate + NAD+ + H2O <=> (2S,4S)-4-Hydroxy-2,3,4,5-tetrahydrodipicolinate + NADH + H+ (R04198, EC 1.17.1.8). Catalysed by 4-hydroxy-tetrahydrodipicolinate reductase: PEPE_0132. Alternatively: 2,3,4,5-Tetrahydrodipicolinate + NADP+ + H2O <=> (2S,4S)-4-Hydroxy-2,3,4,5-tetrahydrodipicolinate + NADPH + H+ (R04199, EC 1.17.1.8). Catalysed by 4-hydroxy-tetrahydrodipicolinate reductase: PEPE_0132.
Step 5: 2,3,4,5-Tetrahydrodipicolinate <=> N-Acetyl-L-2-amino-6-oxopimelate. Reaction R04364. No gene is listed for this step.
Step 6: N-Acetyl-L-2-amino-6-oxopimelate <=> N6-Acetyl-LL-2,6-diaminoheptanedioate. N6-Acetyl-LL-2,6-diaminoheptanedioate + 2-Oxoglutarate <=> N-Acetyl-L-2-amino-6-oxopimelate + L-Glutamate (R04467, EC 2.6.1.-). Catalysed by aminotransferase: PEPE_0131.
Step 7: N6-Acetyl-LL-2,6-diaminoheptanedioate <=> LL-2,6-Diaminoheptanedioate. N6-Acetyl-LL-2,6-diaminoheptanedioate + H2O <=> Acetate + LL-2,6-Diaminoheptanedioate (R02733, EC 3.5.1.47). Catalysed by N-acetyldiaminopimelate deacetylase: PEPE_0134.
Step 8: LL-2,6-Diaminoheptanedioate <=> meso-2,6-Diaminoheptanedioate (R02735, EC 5.1.1.7). Catalysed by diaminopimelate epimerase: PEPE_0138.
Step 9: meso-2,6-Diaminoheptanedioate <=> L-Lysine. meso-2,6-Diaminoheptanedioate <=> L-Lysine + CO2 (R00451, EC 4.1.1.20). Catalysed by diaminopimelate decarboxylase: PEPE_0136.

## Reaction sequence 22 (genes listed for only part of it)
Step 1: L-Aspartate <=> 4-Phospho-L-aspartate. Reaction R00480 (PEPE_0137), as in step 1 of reaction sequence 21.
Step 2: 4-Phospho-L-aspartate <=> L-Aspartate 4-semialdehyde. Reaction R02291 (PEPE_0130), as in step 2 of reaction sequence 21.
Step 3: L-Aspartate 4-semialdehyde <=> (2S,4S)-4-Hydroxy-2,3,4,5-tetrahydrodipicolinate. Reaction R10147 (PEPE_0133), as in step 3 of reaction sequence 21.
Step 4: (2S,4S)-4-Hydroxy-2,3,4,5-tetrahydrodipicolinate <=> 2,3,4,5-Tetrahydrodipicolinate. Reaction R04198 (PEPE_0132), as in step 4 of reaction sequence 21. Alternatively: Reaction R04199 (PEPE_0132), as in step 4 of reaction sequence 21.
Step 5: 2,3,4,5-Tetrahydrodipicolinate <=> N-Succinyl-2-L-amino-6-oxoheptanedioate. Succinyl-CoA + 2,3,4,5-Tetrahydrodipicolinate + H2O <=> CoA + N-Succinyl-2-L-amino-6-oxoheptanedioate (R04365, EC 2.3.1.117). Catalysed by 2,3,4,5-tetrahydropyridine-2,6-dicarboxylate N-succinyltransferase: PEPE_0135.
Step 6: N-Succinyl-2-L-amino-6-oxoheptanedioate <=> N-Succinyl-LL-2,6-diaminoheptanedioate. Reaction R04475. No gene is listed for this step.
Step 7: N-Succinyl-LL-2,6-diaminoheptanedioate <=> LL-2,6-Diaminoheptanedioate. N-Succinyl-LL-2,6-diaminoheptanedioate + H2O <=> Succinate + LL-2,6-Diaminoheptanedioate (R02734, EC 3.5.1.18). Catalysed by succinyl-diaminopimelate desuccinylase: PEPE_0111.
Step 8: LL-2,6-Diaminoheptanedioate <=> meso-2,6-Diaminoheptanedioate. Reaction R02735 (PEPE_0138), as in step 8 of reaction sequence 21.
Step 9: meso-2,6-Diaminoheptanedioate <=> L-Lysine. Reaction R00451 (PEPE_0136), as in step 9 of reaction sequence 21.

## Reaction sequence 23 (genes listed for only part of it)
Step 1: Malonyl-[acyl-carrier protein] <=> Malonyl-[acp] methyl ester. Reaction R09543. No gene is listed for this step.
Step 2: Malonyl-[acp] methyl ester <=> 3-Ketoglutaryl-[acp] methyl ester. Malonyl-[acp] methyl ester + Malonyl-[acyl-carrier protein] <=> 3-Ketoglutaryl-[acp] methyl ester + CO2 + Acyl-carrier protein (R10115, EC 2.3.1.179). Catalysed by 3-oxoacyl-[acyl-carrier-protein] synthase II: PEPE_0859.
Step 3: 3-Ketoglutaryl-[acp] methyl ester <=> 3-Hydroxyglutaryl-[acp] methyl ester. 3-Ketoglutaryl-[acp] methyl ester + NADPH + H+ <=> 3-Hydroxyglutaryl-[acp] methyl ester + NADP+ (R10116, EC 1.1.1.100). Catalysed by 3-oxoacyl-[acyl-carrier protein] reductase: PEPE_0026, PEPE_0858, PEPE_0903, PEPE_1280.
Step 4: 3-Hydroxyglutaryl-[acp] methyl ester <=> Enoylglutaryl-[acp] methyl ester. 3-Hydroxyglutaryl-[acp] methyl ester <=> Enoylglutaryl-[acp] methyl ester + H2O (R10117, EC 4.2.1.59). Catalysed by 3-hydroxyacyl-[acyl-carrier-protein] dehydratase: PEPE_0854, PEPE_0861.
Step 5: Enoylglutaryl-[acp] methyl ester <=> Glutaryl-[acp] methyl ester. Enoylglutaryl-[acp] methyl ester + NADPH + H+ <=> Glutaryl-[acp] methyl ester + NADP+ (R10118, EC 1.3.1.10). Catalysed by enoyl-[acyl-carrier protein] reductase I: PEPE_0865.
Step 6: Glutaryl-[acp] methyl ester <=> 3-Ketopimeloyl-[acp] methyl ester. Glutaryl-[acp] methyl ester + Malonyl-[acyl-carrier protein] <=> 3-Ketopimeloyl-[acp] methyl ester + CO2 + Acyl-carrier protein (R10119, EC 2.3.1.179). Catalysed by 3-oxoacyl-[acyl-carrier-protein] synthase II: PEPE_0859.
Step 7: 3-Ketopimeloyl-[acp] methyl ester <=> 3-Hydroxypimeloyl-[acp] methyl ester. 3-Ketopimeloyl-[acp] methyl ester + NADPH + H+ <=> 3-Hydroxypimeloyl-[acp] methyl ester + NADP+ (R10120, EC 1.1.1.100). Catalysed by 3-oxoacyl-[acyl-carrier protein] reductase: PEPE_0026, PEPE_0858, PEPE_0903, PEPE_1280.
Step 8: 3-Hydroxypimeloyl-[acp] methyl ester <=> Enoylpimeloyl-[acp] methyl ester. 3-Hydroxypimeloyl-[acp] methyl ester <=> Enoylpimeloyl-[acp] methyl ester + H2O (R10121, EC 4.2.1.59). Catalysed by 3-hydroxyacyl-[acyl-carrier-protein] dehydratase: PEPE_0854, PEPE_0861.
Step 9: Enoylpimeloyl-[acp] methyl ester <=> Pimeloyl-[acyl-carrier protein] methyl ester. Enoylpimeloyl-[acp] methyl ester + NADPH + H+ <=> Pimeloyl-[acyl-carrier protein] methyl ester + NADP+ (R10122, EC 1.3.1.10). Catalysed by enoyl-[acyl-carrier protein] reductase I: PEPE_0865.
Step 10: Pimeloyl-[acyl-carrier protein] methyl ester <=> Pimeloyl-[acyl-carrier protein]. Reaction R09725. No gene is listed for this step.

## Reaction sequence 24 (genes listed for only part of it)
Step 1: CO2 + D-Ribulose 1,5-bisphosphate <=> 3-Phospho-D-glycerate. Reaction R00024. No gene is listed for this step.
Step 2: 3-Phospho-D-glycerate <=> 3-Phospho-D-glyceroyl phosphate. Reaction R01512 (PEPE_0460), as in step 7 of reaction sequence 3.
Step 3: 3-Phospho-D-glyceroyl phosphate <=> D-Glyceraldehyde 3-phosphate. Reaction R01061 (PEPE_0459), as in step 6 of reaction sequence 3.
Step 4: D-Glyceraldehyde 3-phosphate <=> Glycerone phosphate. Reaction R01015 (PEPE_0461), as in step 5 of reaction sequence 3.
Step 5: D-Glyceraldehyde 3-phosphate + Glycerone phosphate <=> D-Fructose 1,6-bisphosphate. Reaction R01068 (PEPE_1352), as in step 4 of reaction sequence 3.
Step 6: D-Fructose 1,6-bisphosphate <=> D-Fructose 6-phosphate. D-Fructose 1,6-bisphosphate + H2O <=> D-Fructose 6-phosphate + Orthophosphate (R00762, EC 3.1.3.11). Catalysed by fructose-1,6-bisphosphatase III: PEPE_0144.
Step 7: D-Fructose 6-phosphate + D-Glyceraldehyde 3-phosphate <=> D-Erythrose 4-phosphate + D-Xylulose 5-phosphate. Reaction R01067. No gene is listed for this step.
Step 8: D-Erythrose 4-phosphate + Glycerone phosphate <=> Sedoheptulose 1,7-bisphosphate. Sedoheptulose 1,7-bisphosphate <=> Glycerone phosphate + D-Erythrose 4-phosphate (R01829, EC 4.1.2.13). Catalysed by fructose-bisphosphate aldolase, class II: PEPE_1352.
Step 9: From the product of step 7: D-Erythrose 4-phosphate + D-Fructose 6-phosphate <=> Sedoheptulose 7-phosphate + D-Glyceraldehyde 3-phosphate. Reaction R08575. No gene is listed for this step.
Step 10: From the product of step 8: Sedoheptulose 1,7-bisphosphate <=> Sedoheptulose 7-phosphate. Reaction R01845. No gene is listed for this step.
Step 11: Sedoheptulose 7-phosphate + D-Glyceraldehyde 3-phosphate <=> D-Ribose 5-phosphate + D-Xylulose 5-phosphate. Reaction R01641. No gene is listed for this step.
Step 12: D-Ribose 5-phosphate <=> D-Ribulose 5-phosphate. Reaction R01056 (PEPE_1506), as in step 5 of reaction sequence 20.
Step 13: From the product of step 11: D-Xylulose 5-phosphate <=> D-Ribulose 5-phosphate. Reaction R01529 (PEPE_0834), as in step 4 of reaction sequence 20.
Step 14: D-Ribulose 5-phosphate <=> D-Ribulose 1,5-bisphosphate. Reaction R01523. No gene is listed for this step.

## Reaction sequence 25 (genes listed for only part of it)
Step 1: Acetyl-CoA <=> Acetoacetyl-CoA. Reaction R00238. No gene is listed for this step.
Step 2: Acetoacetyl-CoA + Acetyl-CoA <=> (S)-3-Hydroxy-3-methylglutaryl-CoA. (S)-3-Hydroxy-3-methylglutaryl-CoA + CoA <=> Acetyl-CoA + H2O + Acetoacetyl-CoA (R01978, EC 2.3.3.10). Catalysed by hydroxymethylglutaryl-CoA synthase: PEPE_0868.
Step 3: (S)-3-Hydroxy-3-methylglutaryl-CoA <=> (R)-Mevalonate. Reaction R02082. No gene is listed for this step.
Step 4: (R)-Mevalonate <=> (R)-5-Phosphomevalonate. ATP + (R)-Mevalonate <=> ADP + (R)-5-Phosphomevalonate (R02245, EC 2.7.1.36). Catalysed by mevalonate kinase: PEPE_0927.
Step 5: (R)-5-Phosphomevalonate <=> (R)-5-Diphosphomevalonate. ATP + (R)-5-Phosphomevalonate <=> ADP + (R)-5-Diphosphomevalonate (R03245, EC 2.7.4.2). Catalysed by phosphomevalonate kinase: PEPE_0925.
Step 6: (R)-5-Diphosphomevalonate <=> Isopentenyl diphosphate. ATP + (R)-5-Diphosphomevalonate <=> ADP + Orthophosphate + Isopentenyl diphosphate + CO2 (R01121, EC 4.1.1.33). Catalysed by diphosphomevalonate decarboxylase: PEPE_0926.
Step 7: Isopentenyl diphosphate <=> Dimethylallyl diphosphate (R01123, EC 5.3.3.2). Catalysed by isopentenyl-diphosphate Delta-isomerase: PEPE_0924.

## Reaction sequence 26 (genes listed for only part of it)
Step 1: L-Methionine <=> S-Adenosyl-L-methionine. Orthophosphate + Diphosphate + S-Adenosyl-L-methionine <=> ATP + L-Methionine + H2O (R00177, EC 2.5.1.6). Catalysed by S-adenosylmethionine synthetase: PEPE_0641.
Step 2: S-Adenosyl-L-methionine <=> S-Adenosyl-L-homocysteine. Reaction R10404. No gene is listed for this step.
Step 3: S-Adenosyl-L-homocysteine <=> S-Ribosyl-L-homocysteine. S-Adenosyl-L-homocysteine + H2O <=> S-Ribosyl-L-homocysteine + Adenine (R00194, EC 3.2.2.9). Catalysed by adenosylhomocysteine nucleosidase: PEPE_1175.
Step 4: S-Ribosyl-L-homocysteine <=> L-Homocysteine. S-Ribosyl-L-homocysteine <=> (S)-4,5-Dihydroxypentane-2,3-dione + L-Homocysteine (R01291, EC 4.4.1.21). Catalysed by S-ribosylhomocysteine lyase: PEPE_1638.
Step 5: L-Homocysteine <=> L-Cystathionine. Reaction R10305. No gene is listed for this step.
Step 6: L-Cystathionine <=> L-Cysteine. Reaction R01001. No gene is listed for this step.

## Reaction sequence 27 (genes listed for only part of it)
Step 1: Ammonia <=> L-Glutamine. ATP + L-Glutamate + Ammonia <=> ADP + Orthophosphate + L-Glutamine (R00253, EC 6.3.1.2). Catalysed by glutamine synthetase: PEPE_0739.
Step 2: L-Glutamine <=> Carbamoyl phosphate. 2 ATP + L-Glutamine + HCO3- + H2O <=> 2 ADP + Orthophosphate + L-Glutamate + Carbamoyl phosphate (R00575, EC 6.3.5.5). Catalysed by carbamoyl-phosphate synthase large subunit: PEPE_0316, PEPE_0944; carbamoyl-phosphate synthase small subunit: PEPE_0315, PEPE_0943.
Step 3: Carbamoyl phosphate <=> L-Citrulline. Carbamoyl phosphate + L-Ornithine <=> Orthophosphate + L-Citrulline (R01398, EC 2.1.3.3). Catalysed by ornithine carbamoyltransferase: PEPE_1631.
Step 4: L-Citrulline <=> N-(L-Arginino)succinate. Reaction R01954. No gene is listed for this step.
Step 5: N-(L-Arginino)succinate <=> L-Arginine. Reaction R01086. No gene is listed for this step.
Step 6: L-Arginine <=> CO2 + Ammonia. Reaction R13308. No gene is listed for this step.

## Further reactions
* Fumarate <=> (S)-Malate. (S)-Malate <=> Fumarate + H2O (R01082, EC 4.2.1.2). Catalysed by fumarate hydratase, class II: PEPE_0209.
* 2-Hydroxymuconate <=> gamma-Oxalocrotonate (R03966, EC 5.3.2.6). Catalysed by 4-oxalocrotonate tautomerase: PEPE_0914.
* 2-Hydroxy-5-methyl-cis,cis-muconate <=> 2-Oxo-5-methyl-cis-muconate (R05389, EC 5.3.2.6). Catalysed by 4-oxalocrotonate tautomerase: PEPE_0914.
* Pyruvate <=> Oxaloacetate. ATP + Pyruvate + HCO3- <=> ADP + Orthophosphate + Oxaloacetate (R00344, EC 6.4.1.1). Catalysed by pyruvate carboxylase: PEPE_0246.
* Dihydropteroate <=> Dihydrofolate. ATP + Dihydropteroate + L-Glutamate <=> ADP + Orthophosphate + Dihydrofolate (R02237, EC 6.3.2.12, 6.3.2.17). Catalysed by dihydrofolate synthase / folylpolyglutamate synthase: PEPE_1290.
* Dihydrofolate <=> Tetrahydrofolate. Tetrahydrofolate + NAD+ <=> Dihydrofolate + NADH + H+ (R00936, EC 1.5.1.3). Catalysed by dihydrofolate reductase: PEPE_1069.
* Dihydrofolate <=> Tetrahydrofolate. Tetrahydrofolate + NADP+ <=> Dihydrofolate + NADPH + H+ (R00939, EC 1.5.1.3). Catalysed by dihydrofolate reductase: PEPE_1069.
* 5'-Methylthioadenosine <=> 5-Methylthio-D-ribose. 5'-Methylthioadenosine + H2O <=> Adenine + 5-Methylthio-D-ribose (R01401, EC 3.2.2.9). Catalysed by adenosylhomocysteine nucleosidase: PEPE_1175.
* Pyruvate <=> (S)-2-Acetolactate. (S)-2-Acetolactate + CO2 <=> 2 Pyruvate (R00226, EC 2.2.1.6). Catalysed by acetolactate synthase I/II/III large subunit: PEPE_0405.
* 2-Oxobutanoate <=> (S)-2-Aceto-2-hydroxybutanoate. Pyruvate + 2-Oxobutanoate <=> (S)-2-Aceto-2-hydroxybutanoate + CO2 (R08648, EC 2.2.1.6). Catalysed by acetolactate synthase I/II/III large subunit: PEPE_0405.
* 5-Oxopentanoate <=> Glutarate. 5-Oxopentanoate + NAD+ + H2O <=> Glutarate + NADH + H+ (R02401, EC 1.2.1.20). Catalysed by succinate-semialdehyde dehydrogenase / glutarate-semialdehyde dehydrogenase: PEPE_1821.
* L-Histidinol phosphate <=> L-Histidinol. L-Histidinol phosphate + H2O <=> L-Histidinol + Orthophosphate (R03013, EC 3.1.3.15). Catalysed by histidinol-phosphatase (PHP family): PEPE_0107.
* D-Glycerate <=> 2-Phospho-D-glycerate. D-Glycerate + ATP <=> 2-Phospho-D-glycerate + ADP (R08572, EC 2.7.1.165). Catalysed by glycerate 2-kinase: PEPE_0955.
* L-Glutamate <=> L-Glutamyl-tRNA(Glu). tRNA(Glu) + L-Glutamate + ATP <=> L-Glutamyl-tRNA(Glu) + Diphosphate + AMP (R05578, EC 6.1.1.24). Catalysed by nondiscriminating glutamyl-tRNA synthetase: PEPE_1501.
* Glycine <=> Ammonia. Glycine + Tetrahydrofolate + NAD+ <=> 5,10-Methylenetetrahydrofolate + Ammonia + CO2 + NADH + H+ (R01221, EC 1.4.1.27). Catalysed by dihydrolipoyl dehydrogenase: PEPE_1770.
* Adenylyl-[sulfur-carrier protein] <=> Thiocarboxy-[sulfur-carrier protein]. [Enzyme]-S-sulfanylcysteine + Adenylyl-[sulfur-carrier protein] + Reduced acceptor <=> AMP + Thiocarboxy-[sulfur-carrier protein] + [Enzyme]-cysteine + Acceptor (R07461, EC 2.8.1.4). Catalysed by tRNA uracil 4-sulfurtransferase: PEPE_1293.
* 4-Amino-5-hydroxymethyl-2-methylpyrimidine diphosphate + 2-(2-Carboxy-4-methylthiazol-5-yl)ethyl phosphate <=> Thiamin monophosphate. 4-Amino-5-hydroxymethyl-2-methylpyrimidine diphosphate + 2-(2-Carboxy-4-methylthiazol-5-yl)ethyl phosphate <=> Thiamin monophosphate + Diphosphate + CO2 (R10712, EC 2.5.1.3). Catalysed by thiamine-phosphate pyrophosphorylase: PEPE_0560.
* D-Xylulose <=> D-Xylulose 5-phosphate. ATP + D-Xylulose <=> ADP + D-Xylulose 5-phosphate (R01639, EC 2.7.1.17). Catalysed by xylulokinase: PEPE_0188.
* 4-Methylbenzyl alcohol <=> p-Tolualdehyde. 4-Methylbenzyl alcohol + NAD+ <=> p-Tolualdehyde + NADH + H+ (R05282, EC 1.1.1.90). Catalysed by aryl-alcohol dehydrogenase: PEPE_0182.
* 2-Methylbenzyl alcohol <=> 2-Methylbenzaldehyde. 2-Methylbenzyl alcohol + NAD+ <=> 2-Methylbenzaldehyde + NADH + H+ (R05348, EC 1.1.1.90). Catalysed by aryl-alcohol dehydrogenase: PEPE_0182.
* 3-Methylbenzyl alcohol <=> 3-Methylbenzaldehyde. 3-Methylbenzyl alcohol + NAD+ <=> 3-Methylbenzaldehyde + NADH + H+ (R05347, EC 1.1.1.90). Catalysed by aryl-alcohol dehydrogenase: PEPE_0182.
* Nicotinate D-ribonucleotide <=> Deamino-NAD+. ATP + Nicotinate D-ribonucleotide <=> Diphosphate + Deamino-NAD+ (R03005, EC 2.7.7.18). Catalysed by nicotinate-nucleotide adenylyltransferase: PEPE_0706.
* Deamino-NAD+ <=> NAD+. ATP + Deamino-NAD+ + Ammonia <=> AMP + Diphosphate + NAD+ (R00189, EC 6.3.1.5). Catalysed by NAD+ synthase: PEPE_1524.
* Enzyme N6-(dihydrolipoyl)lysine <=> Enzyme N6-(lipoyl)lysine. Enzyme N6-(dihydrolipoyl)lysine + NAD+ <=> Enzyme N6-(lipoyl)lysine + NADH + H+ (R07618, EC 1.8.1.4). Catalysed by dihydrolipoyl dehydrogenase: PEPE_1770.
* D-Fructose 6-phosphate <=> D-Mannose 6-phosphate. D-Mannose 6-phosphate <=> D-Fructose 6-phosphate (R00772, EC 5.3.1.8). Catalysed by mannose-6-phosphate isomerase: PEPE_1334.
* 4-(Cytidine 5'-diphospho)-2-C-methyl-D-erythritol <=> 2-Phospho-4-(cytidine 5'-diphospho)-2-C-methyl-D-erythritol. 4-(Cytidine 5'-diphospho)-2-C-methyl-D-erythritol + ATP <=> 2-Phospho-4-(cytidine 5'-diphospho)-2-C-methyl-D-erythritol + ADP (R05634, EC 2.7.1.148). Catalysed by 4-diphosphocytidyl-2-C-methyl-D-erythritol kinase: PEPE_0271.
* Anthraniloyl-CoA <=> 2-Methylquinolin-4-ol. Anthraniloyl-CoA + 2 Malonyl-CoA <=> 2-Methylquinolin-4-ol + 3 CO2 + 3 CoA (R12049, EC 2.3.1.-). Catalysed by acyl carrier protein: PEPE_0841, PEPE_0856.
* Thiamin monophosphate <=> Thiamine. Thiamin monophosphate + H2O <=> Thiamine + Orthophosphate (R02135, EC 3.1.3.100). Catalysed by ribosome biogenesis GTPase / thiamine phosphate phosphatase: PEPE_0833.
* Thiamine <=> Thiamin diphosphate. ATP + Thiamine <=> AMP + Thiamin diphosphate (R00619, EC 2.7.6.2). Catalysed by thiamine pyrophosphokinase: PEPE_0835.
* Carbamoyl phosphate <=> N-Carbamoyl-L-aspartate. Carbamoyl phosphate + L-Aspartate <=> Orthophosphate + N-Carbamoyl-L-aspartate (R01397, EC 2.1.3.2). Catalysed by aspartate carbamoyltransferase catalytic subunit: PEPE_0313.
* N-Carbamoyl-L-aspartate <=> (S)-Dihydroorotate. (S)-Dihydroorotate + H2O <=> N-Carbamoyl-L-aspartate (R01993, EC 3.5.2.3). Catalysed by dihydroorotase: PEPE_0314.
* (S)-Dihydroorotate <=> Orotate. (S)-Dihydroorotate + NAD+ <=> Orotate + H+ + NADH (R01869, EC 1.3.1.14). Catalysed by dihydroorotate dehydrogenase (NAD+) catalytic subunit: PEPE_0317.
* Orotidine 5'-phosphate <=> UMP. Orotidine 5'-phosphate <=> UMP + CO2 (R00965, EC 4.1.1.23). Catalysed by orotidine-5'-phosphate decarboxylase: PEPE_1675.
* L-Threonine <=> 2-Oxobutanoate. L-Threonine <=> 2-Oxobutanoate + Ammonia (R00996, EC 4.3.1.19). Catalysed by threonine dehydratase: PEPE_0167.
* L-Ribulose 5-phosphate <=> D-Xylulose 5-phosphate (R05850, EC 5.1.3.4). Catalysed by L-ribulose-5-phosphate 4-epimerase: PEPE_0164.
* L-Serine <=> Pyruvate. L-Serine <=> Pyruvate + Ammonia (R00220, EC 4.3.1.19). Catalysed by threonine dehydratase: PEPE_0167.
* Decaprenol phosphate + UDP-N-acetyl-D-glucosamine <=> GlcNAc-pyrophosphoryldecaprenol. UDP-N-acetyl-D-glucosamine + Decaprenol phosphate <=> UMP + GlcNAc-pyrophosphoryldecaprenol (R12075, EC 2.7.8.35). Catalysed by UDP-GlcNAc:undecaprenyl-phosphate/decaprenyl-phosphate GlcNAc-1-phosphate transferase: PEPE_0423.
* S-Adenosyl-L-methionine <=> S-Adenosyl-L-homocysteine. S-Adenosyl-L-methionine + DNA cytosine <=> S-Adenosyl-L-homocysteine + 5-Methylcytosine in DNA (R04858, EC 2.1.1.37). Catalysed by DNA (cytosine-5)-methyltransferase 1: PEPE_0532.
* 1D-myo-Inositol 3-phosphate <=> myo-Inositol. 1D-myo-Inositol 3-phosphate + H2O <=> myo-Inositol + Orthophosphate (R01187, EC 3.1.3.25). Catalysed by myo-inositol-1(or 4)-monophosphatase: PEPE_1157.
* (S)-1-Pyrroline-5-carboxylate <=> L-Proline. L-Proline + NADP+ <=> (S)-1-Pyrroline-5-carboxylate + NADPH + H+ (R01251, EC 1.5.1.2). Catalysed by pyrroline-5-carboxylate reductase: PEPE_1529.
* Dihydrolipoylprotein <=> Lipoylprotein. Dihydrolipoylprotein + NAD+ <=> Lipoylprotein + NADH + H+ (R03815, EC 1.8.1.4). Catalysed by dihydrolipoyl dehydrogenase: PEPE_1770.
* 1-Acyl-sn-glycerol 3-phosphate <=> Phosphatidate. Phosphatidate + CoA <=> 1-Acyl-sn-glycerol 3-phosphate + Acyl-CoA (R02241, EC 2.3.1.51). Catalysed by 1-acyl-sn-glycerol-3-phosphate acyltransferase: PEPE_0873.
* (S)-1-Pyrroline-5-carboxylate <=> L-Proline. L-Proline + NAD+ <=> (S)-1-Pyrroline-5-carboxylate + NADH + H+ (R01248, EC 1.5.1.2). Catalysed by pyrroline-5-carboxylate reductase: PEPE_1529.
* Succinate semialdehyde <=> Succinate. Succinate semialdehyde + NAD+ + H2O <=> Succinate + NADH + H+ (R00713, EC 1.2.1.16). Catalysed by succinate-semialdehyde dehydrogenase / glutarate-semialdehyde dehydrogenase: PEPE_1821.
* Succinate semialdehyde <=> Succinate. Succinate semialdehyde + NADP+ + H2O <=> Succinate + NADPH + H+ (R00714, EC 1.2.1.16, 1.2.1.79). Catalysed by succinate-semialdehyde dehydrogenase / glutarate-semialdehyde dehydrogenase: PEPE_1821.
* Benzyl alcohol <=> Benzaldehyde. Benzyl alcohol + NAD+ <=> Benzaldehyde + NADH + H+ (R01763, EC 1.1.1.90). Catalysed by aryl-alcohol dehydrogenase: PEPE_0182.
* Phosphatidate <=> CDP-diacylglycerol. CTP + Phosphatidate <=> Diphosphate + CDP-diacylglycerol (R01799, EC 2.7.7.41). Catalysed by phosphatidate cytidylyltransferase: PEPE_0882.
* D-Glucose 1-phosphate <=> D-Glucose 6-phosphate (R08639, EC 5.4.2.2). Catalysed by phosphoglucomutase: PEPE_0446.
* UDP-N-acetyl-alpha-D-glucosamine <=> UDP-N-acetyl-D-mannosamine (R00420, EC 5.1.3.14). Catalysed by UDP-N-acetylglucosamine 2-epimerase (non-hydrolysing): PEPE_0597.
* UDP-alpha-D-galactose <=> UDP-alpha-D-galactofuranose (R00505, EC 5.4.99.9). Catalysed by UDP-galactopyranose mutase: PEPE_0574.
* D-Ribose 5-phosphate <=> 5-Phospho-alpha-D-ribose 1-diphosphate. ATP + D-Ribose 5-phosphate <=> AMP + 5-Phospho-alpha-D-ribose 1-diphosphate (R01049, EC 2.7.6.1). Catalysed by ribose-phosphate pyrophosphokinase: PEPE_0295, PEPE_1168.
* 2-Oxoadipate <=> Glutaryl-CoA. 2-Oxoadipate + CoA + NAD+ <=> Glutaryl-CoA + CO2 + NADH + H+ (R01933, EC 1.2.1.-). Catalysed by dihydrolipoyl dehydrogenase: PEPE_1770.
* Malonyl-[acyl-carrier protein] + Hexadecanoyl-[acp] <=> 3-Oxostearoyl-[acp]. Hexadecanoyl-[acp] + Malonyl-[acyl-carrier protein] <=> 3-Oxostearoyl-[acp] + Acyl-carrier protein + CO2 (R07762, EC 2.3.1.179). Catalysed by 3-oxoacyl-[acyl-carrier-protein] synthase II: PEPE_0859.
* 3-Oxostearoyl-[acp] <=> (3R)-3-Hydroxyoctadecanoyl-[acyl-carrier protein]. 3-Oxostearoyl-[acp] + NADPH + H+ <=> (3R)-3-Hydroxyoctadecanoyl-[acyl-carrier protein] + NADP+ (R07763, EC 1.1.1.100). Catalysed by 3-oxoacyl-[acyl-carrier protein] reductase: PEPE_0026, PEPE_0858, PEPE_0903, PEPE_1280.
* (3R)-3-Hydroxyoctadecanoyl-[acyl-carrier protein] <=> (2E)-Octadecenoyl-[acp]. (3R)-3-Hydroxyoctadecanoyl-[acyl-carrier protein] <=> (2E)-Octadecenoyl-[acp] + H2O (R07764, EC 2.3.1.-, 4.2.1.-). Catalysed by 3-hydroxyacyl-[acyl-carrier-protein] dehydratase: PEPE_0854, PEPE_0861.
* (2E)-Octadecenoyl-[acp] <=> Octadecanoyl-[acyl-carrier protein]. (2E)-Octadecenoyl-[acp] + NADH + H+ <=> Octadecanoyl-[acyl-carrier protein] + NAD+ (R07765, EC 1.3.1.9). Catalysed by enoyl-[acyl-carrier protein] reductase I: PEPE_0865.
* Octanoic acid <=> [Lipoyl-carrier protein E2]-N6-octanoyl-L-lysine. ATP + Octanoic acid + Lipoyl-carrier protein E2 <=> [Lipoyl-carrier protein E2]-N6-octanoyl-L-lysine + AMP + Diphosphate (R12429, EC 6.3.1.20). Catalysed by lipoate---protein ligase: PEPE_1774.
* CoA <=> Acyl-carrier protein. CoA + Apo-[acyl-carrier protein] <=> Adenosine 3',5'-bisphosphate + Acyl-carrier protein (R01625, EC 2.7.8.7). Catalysed by holo-[acyl-carrier protein] synthase: PEPE_1560.
* Propanoyl-CoA <=> Propanoyl phosphate. Propanoyl-CoA + Orthophosphate <=> Propanoyl phosphate + CoA (R00921, EC 2.3.1.8). Catalysed by phosphate acetyltransferase: PEPE_0337.
* L-Glutamate <=> L-Glutamine. L-Glutamine + H2O <=> L-Glutamate + Ammonia (R00256, EC 3.5.1.2, 6.3.5.5). Catalysed by carbamoyl-phosphate synthase large subunit: PEPE_0316, PEPE_0944; carbamoyl-phosphate synthase small subunit: PEPE_0315, PEPE_0943; phosphoribosylformylglycinamidine synthase subunit PurQ / glutaminase: PEPE_1463.
* L-Glutamate <=> D-Glutamate (R00260, EC 5.1.1.3). Catalysed by glutamate racemase: PEPE_1257.
* Ammonia <=> Carbamoyl phosphate. ATP + Ammonia + HCO3- <=> ADP + Carbamoyl phosphate + H2O (R00150, EC 2.7.2.2). Catalysed by carbamate kinase: PEPE_0192, PEPE_1630.
* L-Aspartate <=> D-Aspartate (R00491, EC 5.1.1.13). Catalysed by aspartate racemase: PEPE_0662.
* (S)-Lactate <=> (R)-Lactate (R01450, EC 5.1.2.1). Catalysed by lactate racemase: PEPE_1694.
* Pyruvate <=> Acetyl phosphate. Pyruvate + Orthophosphate + Oxygen <=> Acetyl phosphate + Hydrogen peroxide + CO2 (R00207, EC 1.2.3.3). Catalysed by pyruvate oxidase: PEPE_0639, PEPE_1252.
* Acetyl phosphate <=> Acetate. Acetyl phosphate + H2O <=> Acetate + Orthophosphate (R00317, EC 3.6.1.7). Catalysed by acylphosphatase: PEPE_0717.
* Pyruvate <=> Acetyl-CoA. Pyruvate + CoA + NAD+ <=> Acetyl-CoA + CO2 + NADH + H+ (R00209, EC 1.2.1.104). Catalysed by pyruvate dehydrogenase E1 component subunit alpha: PEPE_1773; pyruvate dehydrogenase E1 component subunit beta: PEPE_1772; dihydrolipoyl dehydrogenase: PEPE_1770; pyruvate dehydrogenase E2 component (dihydrolipoyllysine-residue acetyltransferase): PEPE_1771.
* Pyruvate <=> (S)-Lactate. (S)-Lactate + NAD+ <=> Pyruvate + NADH + H+ (R00703, EC 1.1.1.27). Catalysed by L-lactate dehydrogenase: PEPE_0218, PEPE_1554.
* Pyruvate <=> (R)-Lactate. (R)-Lactate + NAD+ <=> Pyruvate + NADH + H+ (R00704, EC 1.1.1.28). Catalysed by D-lactate dehydrogenase: PEPE_0876.
* D-Alanine <=> D-Alanyl-D-alanine. ATP + 2 D-Alanine <=> ADP + Orthophosphate + D-Alanyl-D-alanine (R01150, EC 6.3.2.4). Catalysed by D-alanine-D-alanine ligase: PEPE_1302.
* D-Alanine <=> O-D-Alanyl-poly(ribitol phosphate). ATP + D-Alanine + Poly(ribitol phosphate) <=> AMP + Diphosphate + O-D-Alanyl-poly(ribitol phosphate) (R02718, EC 6.1.1.13). Catalysed by D-alanine--poly(phosphoribitol) ligase subunit 1: PEPE_1590; D-alanine--poly(phosphoribitol) ligase subunit 2: PEPE_1588.
* L-Cysteine + [Enzyme]-cysteine <=> [Enzyme]-S-sulfanylcysteine. [Enzyme]-cysteine + L-Cysteine <=> [Enzyme]-S-sulfanylcysteine + L-Alanine (R07460, EC 2.8.1.7). Catalysed by cysteine desulfurase: PEPE_1174, PEPE_1294.
* Phosphoenolpyruvate <=> Pyruvate. Nucleoside triphosphate + Pyruvate <=> NDP + Phosphoenolpyruvate (R02320, EC 2.7.1.40). Catalysed by pyruvate kinase: PEPE_1092.
* 2-Oxoglutarate <=> Succinyl-CoA. 2-Oxoglutarate + CoA + NAD+ <=> Succinyl-CoA + CO2 + NADH + H+ (R08549, EC 1.2.1.105). Catalysed by dihydrolipoyl dehydrogenase: PEPE_1770.
* D-Glutamate <=> D-Glutamine. D-Glutamine + H2O <=> D-Glutamate + Ammonia (R01579, EC 3.5.1.2). Catalysed by phosphoribosylformylglycinamidine synthase subunit PurQ / glutaminase: PEPE_1463.
* (S)-Malate <=> (S)-Lactate. (S)-Malate <=> (S)-Lactate + CO2 (R11074, EC 4.1.1.101). Catalysed by malolactic enzyme: PEPE_1617.
* (S)-3-Hydroxyisobutyrate <=> (S)-Methylmalonate semialdehyde. (S)-3-Hydroxyisobutyrate + NAD+ <=> (S)-Methylmalonate semialdehyde + NADH + H+ (R05066, EC 1.1.1.31). Catalysed by 3-hydroxyisobutyrate dehydrogenase: PEPE_0356.
* GTP <=> Guanosine 3'-diphosphate 5'-triphosphate. ATP + GTP <=> AMP + Guanosine 3'-diphosphate 5'-triphosphate (R00429, EC 2.7.6.5). Catalysed by GTP diphosphokinase / guanosine-3',5'-bis(diphosphate) 3'-diphosphatase: PEPE_1120; GTP pyrophosphokinase: PEPE_1203, PEPE_1663.
* Guanosine 3'-diphosphate 5'-triphosphate <=> Guanosine 3',5'-bis(diphosphate). Guanosine 3'-diphosphate 5'-triphosphate + H2O <=> Guanosine 3',5'-bis(diphosphate) + Orthophosphate (R03409, EC 3.6.1.11, 3.6.1.40). Catalysed by exopolyphosphatase / guanosine-5'-triphosphate,3'-diphosphate pyrophosphatase: PEPE_0257.
* Guanosine 3',5'-bis(diphosphate) <=> GDP. Guanosine 3',5'-bis(diphosphate) + H2O <=> GDP + Diphosphate (R00336, EC 3.1.7.2). Catalysed by GTP diphosphokinase / guanosine-3',5'-bis(diphosphate) 3'-diphosphatase: PEPE_1120.
* GDP <=> GTP. GTP + Pyruvate <=> GDP + Phosphoenolpyruvate (R00430, EC 2.7.1.40). Catalysed by pyruvate kinase: PEPE_1092.
* Guanine <=> GMP. GMP + Diphosphate <=> Guanine + 5-Phospho-alpha-D-ribose 1-diphosphate (R01229, EC 2.4.2.22, 2.4.2.8). Catalysed by hypoxanthine phosphoribosyltransferase: PEPE_1546; xanthine phosphoribosyltransferase: PEPE_1374.
* Xanthine <=> Xanthosine 5'-phosphate. Xanthosine 5'-phosphate + Diphosphate <=> Xanthine + 5-Phospho-alpha-D-ribose 1-diphosphate (R02142, EC 2.4.2.22, 2.4.2.8). Catalysed by hypoxanthine phosphoribosyltransferase: PEPE_1546; xanthine phosphoribosyltransferase: PEPE_1374.
* dGTP <=> dGMP. dGTP + H2O <=> dGMP + Diphosphate (R01855, EC 3.6.1.-). Catalysed by XTP/dITP diphosphohydrolase: PEPE_1256.
* GTP <=> dGTP. GTP + Formate <=> dGTP + CO2 + H2O (R11633, EC 1.1.98.6). Catalysed by ribonucleoside-triphosphate reductase (formate): PEPE_0484.
* Dihydrofolate <=> Folate. Dihydrofolate + NAD+ <=> Folate + NADH + H+ (R02235, EC 1.5.1.3). Catalysed by dihydrofolate reductase: PEPE_1069.
* Folate <=> Tetrahydrofolate. Tetrahydrofolate + 2 NAD+ <=> Folate + 2 NADH + 2 H+ (R00937, EC 1.5.1.3). Catalysed by dihydrofolate reductase: PEPE_1069.
* Folinic acid <=> 5,10-Methenyltetrahydrofolate. ATP + Folinic acid + H+ <=> ADP + Orthophosphate + 5,10-Methenyltetrahydrofolate (R02301, EC 6.3.3.2). Catalysed by 5-formyltetrahydrofolate cyclo-ligase: PEPE_0729.
* Tetrahydrofolate <=> 10-Formyltetrahydrofolate. L-Methionyl-tRNA + 10-Formyltetrahydrofolate <=> Tetrahydrofolate + N-Formylmethionyl-tRNA (R03940, EC 2.1.2.9). Catalysed by methionyl-tRNA formyltransferase: PEPE_0829.
* Tetrahydrofolate <=> 5,10-Methenyltetrahydrofolate. 5'-Phosphoribosylglycinamide + 5,10-Methenyltetrahydrofolate + H2O <=> 5'-Phosphoribosyl-N-formylglycinamide + Tetrahydrofolate (R04326, EC 2.1.2.2). Catalysed by phosphoribosylglycinamide formyltransferase 1: PEPE_1459.
* Folate <=> Tetrahydrofolate. Tetrahydrofolate + 2 NADP+ <=> Folate + 2 NADPH + 2 H+ (R00940, EC 1.5.1.3). Catalysed by dihydrofolate reductase: PEPE_1069.
* Dihydrofolate <=> Folate. Dihydrofolate + NADP+ <=> Folate + NADPH + H+ (R02236, EC 1.5.1.3). Catalysed by dihydrofolate reductase: PEPE_1069.
* AMP <=> Adenine. AMP + Diphosphate <=> Adenine + 5-Phospho-alpha-D-ribose 1-diphosphate (R00190, EC 2.4.2.7). Catalysed by adenine phosphoribosyltransferase: PEPE_1129.
* P1,P4-Bis(5'-adenosyl)tetraphosphate <=> ATP. P1,P4-Bis(5'-adenosyl)tetraphosphate + H2O <=> ATP + AMP (R00184, EC 3.6.1.17). Catalysed by bis(5'-nucleosidyl)-tetraphosphatase: PEPE_0383.
* dATP <=> dADP. dATP + Pyruvate <=> dADP + Phosphoenolpyruvate (R01138, EC 2.7.1.40). Catalysed by pyruvate kinase: PEPE_1092.
* dADP <=> dAMP. ATP + dAMP <=> ADP + dADP (R01547, EC 2.7.4.3). Catalysed by adenylate kinase: PEPE_1397.
* ATP <=> dATP. ATP + Formate <=> dATP + CO2 + H2O (R11634, EC 1.1.98.6). Catalysed by ribonucleoside-triphosphate reductase (formate): PEPE_0484.
* L-Methionine <=> L-Methionine S-oxide. L-Methionine + Thioredoxin disulfide + H2O <=> L-Methionine S-oxide + Thioredoxin (R02025, EC 1.8.4.14). Catalysed by L-methionine (R)-S-oxide reductase: PEPE_1296.
* 1-(5'-Phosphoribosyl)-5-amino-4-imidazolecarboxamide <=> 5-Amino-4-imidazolecarboxyamide. 1-(5'-Phosphoribosyl)-5-amino-4-imidazolecarboxamide + Diphosphate <=> 5-Amino-4-imidazolecarboxyamide + 5-Phospho-alpha-D-ribose 1-diphosphate (R04378, EC 2.4.2.7). Catalysed by adenine phosphoribosyltransferase: PEPE_1129.
* IMP <=> Hypoxanthine. IMP + Diphosphate <=> Hypoxanthine + 5-Phospho-alpha-D-ribose 1-diphosphate (R01132, EC 2.4.2.8). Catalysed by hypoxanthine phosphoribosyltransferase: PEPE_1546.
* IMP <=> GMP. IMP + Ammonia + NADP+ <=> GMP + NADPH + H+ (R01134, EC 1.7.1.7). Catalysed by GMP reductase: PEPE_0595.
* Dimethylallyl diphosphate <=> tRNA containing 6-isopentenyladenosine. Dimethylallyl diphosphate + tRNA adenine <=> Diphosphate + tRNA containing 6-isopentenyladenosine (R01122, EC 2.5.1.75). Catalysed by tRNA dimethylallyltransferase: PEPE_0736.
* alpha-D-Glucose <=> D-Fructose (R00878, EC 5.3.1.5). Catalysed by xylose isomerase: PEPE_0187.
* D-Fructose <=> D-Fructose 6-phosphate. ATP + D-Fructose <=> ADP + D-Fructose 6-phosphate (R00760, EC 2.7.1.4). Catalysed by fructokinase: PEPE_0516, PEPE_1442.
* D-Fructose 1-phosphate <=> Glycerone phosphate. D-Fructose 1-phosphate <=> Glycerone phosphate + D-Glyceraldehyde (R02568, EC 4.1.2.13). Catalysed by fructose-bisphosphate aldolase, class II: PEPE_1352.
* D-Fructose 1-phosphate <=> D-Fructose 1,6-bisphosphate. ATP + D-Fructose 1-phosphate <=> ADP + D-Fructose 1,6-bisphosphate (R13203, EC 2.7.1.56). Catalysed by 1-phosphofructokinase: PEPE_1165.
* D-Mannose <=> D-Mannose 6-phosphate. Protein N(pi)-phospho-L-histidine + D-Mannose <=> Protein histidine + D-Mannose 6-phosphate (R02630, EC 2.7.1.191). Catalysed by mannose PTS system EIIA component: PEPE_1761; mannose PTS system EIIAB component: PEPE_1513, PEPE_1518; mannose PTS system EIIC component: PEPE_1517, PEPE_1758; mannose PTS system EIID component: PEPE_1516, PEPE_1757.
* D-Fructose <=> D-Fructose 1-phosphate. Protein N(pi)-phospho-L-histidine + D-Fructose <=> Protein histidine + D-Fructose 1-phosphate (R03232, EC 2.7.1.202). Catalysed by fructose PTS system EIIBC or EIIC component: PEPE_0142, PEPE_1164.
* alpha-D-Glucose <=> beta-D-Glucose (R01602, EC 5.1.3.3). Catalysed by aldose 1-epimerase: PEPE_0202, PEPE_0221, PEPE_1059.
* beta-D-Glucose <=> beta-D-Glucose 6-phosphate. ATP + beta-D-Glucose <=> ADP + beta-D-Glucose 6-phosphate (R01600, EC 2.7.1.2). Catalysed by glucokinase: PEPE_0732.
* alpha-D-Glucose <=> Dextrin. Dextrin + H2O <=> D-Glucose + Dextrin (R01791, EC 3.2.1.10). Catalysed by oligo-1,6-glucosidase: PEPE_0521.
* alpha-D-Glucose 6-phosphate <=> alpha-D-Glucose. Protein N(pi)-phospho-L-histidine + D-Glucose <=> Protein histidine + alpha-D-Glucose 6-phosphate (R02738, EC 2.7.1.199). Catalysed by sugar PTS system EIIA component: PEPE_0077.

This pathway is Metabolic pathways - Pediococcus pentosaceus ATCC 25745.
KEGG pathway ppe01100
